Reactions with no subsystem in Desulfosporosinus meridiei DSM 13257 (part 2 of 2)
Subsystem of KBase model GCF_000231385.2, a genome-scale metabolic model of Desulfosporosinus meridiei DSM 13257. It holds 249 reactions and 211 genes.

- NADH + H+ + 14-methyl-trans-hexa-dec-2-enoyl-ACP => NAD + 14-methyl-hexa-decanoyl-ACP in the cytosol. 14-methyl-trans-hexa-dec-2-enoyl-ACP:NAD+ oxidoreductase (A-specific) (EC 1.3.1.0), no gene assigned.
- Citrate <=> Isocitrate in the cytosol. citrate hydroxymutase (EC 4.2.1.3), encoded by DESMER_RS13825.
- => DNA replication in the cytosol. DNA replication, encoded by DESMER_RS18165 and DESMER_RS00010 and DESMER_RS00005 and DESMER_RS12645 and DESMER_RS22735 and DESMER_RS14665 and DESMER_RS08395 and DESMER_RS05175 and DESMER_RS17960 and DESMER_RS00030 and DESMER_RS14655 and DESMER_RS16885 and DESMER_RS17755 and DESMER_RS08400 and DESMER_RS22340 and DESMER_RS19055 and DESMER_RS05180 and DESMER_RS12165 and DESMER_RS00025 and DESMER_RS19400 and DESMER_RS00145 and DESMER_RS13790.
- Isopentenyldiphosphate + all-trans-Heptaprenyl diphosphate => PPi + H+ + Farnesylfarnesylgeraniol in the cytosol. rxn12008 (EC 2.5.1.-), encoded by DESMER_RS00485 and DESMER_RS09745.
- H2O + gly-asp-L <=> Glycine + L-Aspartate in the cytosol. aminopeptidase (EC 3.4.13.18), encoded by (DESMER_RS13880 and DESMER_RS01285) or (DESMER_RS04850 and DESMER_RS14810) or DESMER_RS12515.
- H2O + Gly-Phe <=> Glycine + L-Phenylalanine in the cytosol. Gly-Phe aminopeptidase (EC 3.4.11.2), encoded by (DESMER_RS13880 and DESMER_RS01285) or (DESMER_RS04850 and DESMER_RS14810) or DESMER_RS12515.
- H2O + L-alanylglycine <=> Glycine + L-Alanine in the cytosol. aminopeptidase (EC 3.4.13.18), encoded by (DESMER_RS13880 and DESMER_RS01285) or (DESMER_RS04850 and DESMER_RS14810) or DESMER_RS12515.
- H2O + Gly-Tyr <=> Glycine + L-Tyrosine in the cytosol. Gly-Try aminopeptidase (EC 3.4.11.2), encoded by (DESMER_RS13880 and DESMER_RS01285) or (DESMER_RS04850 and DESMER_RS14810) or DESMER_RS12515.
- H2O + Gly-Gln <=> Glycine + L-Glutamine in the cytosol. aminopeptidase (EC 3.4.13.18), encoded by (DESMER_RS13880 and DESMER_RS01285) or (DESMER_RS04850 and DESMER_RS14810) or DESMER_RS12515.
- H2O + Gly-Cys <=> Glycine + L-Cysteine in the cytosol. Gly-Cys aminopeptidase (EC 3.4.11.2), encoded by (DESMER_RS13880 and DESMER_RS01285) or (DESMER_RS04850 and DESMER_RS14810) or DESMER_RS12515.
- H2O + gly-glu-L <=> L-Glutamate + Glycine in the cytosol. methionyl aminopeptidase, encoded by (DESMER_RS13880 and DESMER_RS01285) or (DESMER_RS04850 and DESMER_RS14810) or DESMER_RS12515.
- ATP + L-Glutamate + 10-Formyltetrahydrofolate => ADP + Phosphate + H+ + 10-Formyl-THF-L-glutamate in the cytosol. 10-Formyltetrahydrofolate:L-glutamate ligase (ADP-forming) (EC 6.3.2.12, 6.3.2.17), encoded by DESMER_RS20260.
- H2O + ala-L-glu-L <=> L-Glutamate + L-Alanine in the cytosol. methionyl aminopeptidase, encoded by (DESMER_RS13880 and DESMER_RS01285) or (DESMER_RS04850 and DESMER_RS14810) or DESMER_RS12515.
- 2-Oxoglutarate + 4-Hydroxy-L-glutamate <=> L-Glutamate + 4-Hydroxy-2-oxoglutarate in the cytosol. 4-Hydroxy-L-glutamate:2-oxoglutarate aminotransferase (EC 2.6.1.23), encoded by DESMER_RS17455 and DESMER_RS03810 and DESMER_RS13835 and DESMER_RS17020 and DESMER_RS13385 and DESMER_RS08950 and DESMER_RS17450 and DESMER_RS03710.
- H2O + ala-L-Thr-L <=> L-Alanine + L-Threonine in the cytosol. methionyl aminopeptidase, encoded by (DESMER_RS13880 and DESMER_RS01285) or (DESMER_RS04850 and DESMER_RS14810) or DESMER_RS12515.
- H2O + Ala-Gln <=> L-Alanine + L-Glutamine in the cytosol. aminopeptidase (EC 3.4.13.18), encoded by (DESMER_RS13880 and DESMER_RS01285) or (DESMER_RS04850 and DESMER_RS14810) or DESMER_RS12515.
- H2O + ala-L-asp-L <=> L-Alanine + L-Aspartate in the cytosol. aminopeptidase (EC 3.4.13.18), encoded by (DESMER_RS13880 and DESMER_RS01285) or (DESMER_RS04850 and DESMER_RS14810) or DESMER_RS12515.
- H2O + Ala-His <=> L-Alanine + L-Histidine in the cytosol. aminopeptidase (EC 3.4.13.18), encoded by (DESMER_RS13880 and DESMER_RS01285) or (DESMER_RS04850 and DESMER_RS14810) or DESMER_RS12515.
- H2O + H+ + met-L-ala-L <=> L-Alanine + L-Methionine in the cytosol. methionyl aminopeptidase, encoded by (DESMER_RS13880 and DESMER_RS01285) or (DESMER_RS04850 and DESMER_RS14810) or DESMER_RS12515.
- H2O + Gly-Met <=> Glycine + L-Methionine in the cytosol. aminopeptidase (EC 3.4.13.18), encoded by (DESMER_RS13880 and DESMER_RS01285) or (DESMER_RS04850 and DESMER_RS14810) or DESMER_RS12515.
- H2O + Gly-Leu <=> Glycine + L-Leucine in the cytosol. Gly-Leu aminopeptidase (EC 3.4.11.2), encoded by (DESMER_RS13880 and DESMER_RS01285) or (DESMER_RS04850 and DESMER_RS14810) or DESMER_RS12515.
- H2O + gly-asn-L <=> Glycine + L-Asparagine in the cytosol. methionyl aminopeptidase, encoded by (DESMER_RS13880 and DESMER_RS01285) or (DESMER_RS04850 and DESMER_RS14810) or DESMER_RS12515.
- 24 UDP-glucose + Isopentadecanoyllipoteichoic acid (n=24), linked, unsubstituted <=> 24 UDP + Isopentadecanoyllipoteichoic acid (n=24), linked, glucose substituted in the cytosol. isopentadecanoyl-lipoteichoic acid synthesis (n=24), linked, glucose substituted (EC 2.4.1.52), encoded by DESMER_RS21890.
- UDP-glucose + 1,2-Dianteisopentadecanoyl-sn-glycerol <=> UDP + Monoglucosyl-1,2 dianteisopentadecanoylglycerol in the cytosol. anteisopentadecanoyl-UDP-glucosyltransferase (monoglucosyl), encoded by DESMER_RS09860 and DESMER_RS12035 and DESMER_RS13425 and DESMER_RS22145.
- UDP-glucose + Monoglucosyl-1,2 dianteisopentadecanoylglycerol <=> UDP + Diglucosyl-1,2 dianteisopentadecanoylglycerol in the cytosol. anteisopentadecanoyl-UDP-glucosyltransferase (diglucosyl), encoded by DESMER_RS09860 and DESMER_RS12035 and DESMER_RS13425 and DESMER_RS22145.
- 24 ATP + 24 D-Alanine + Myristoyllipoteichoic acid (n=24), linked, unsubstituted => 24 PPi + 24 AMP + 50 H+ + Myristoyllipoteichoic acid (n=24), linked, D-alanine substituted in the cytosol. myristoyl-lipoteichoic acid synthesis (n=24), unlinked, D-alanine substituted, encoded by DESMER_RS08655 and DESMER_RS20830.
- Malonyl-acyl-carrierprotein- + 4-methyl-pentanoyl-ACP => CO2 + ACP + 6-methyl-3-oxo-heptanoyl-ACP in the cytosol. 4-methyl-pentanoyl-ACP:malonyl-[acyl-carrier-protein] C-acyltransferase (decarboxylating) (EC 2.3.1.0), encoded by DESMER_RS18000 and DESMER_RS10220 and DESMER_RS17970.
- NADPH + H+ + 6-methyl-3-oxo-heptanoyl-ACP <=> NADP + 6-methyl-3-hydroxy-heptanoyl-ACP in the cytosol. 6-methyl-3-oxo-heptanoyl-ACP:NADP+ oxidoreductase (EC 1.1.1.0), encoded by DESMER_RS17985 and DESMER_RS09260 and DESMER_RS19140 and DESMER_RS19815 and DESMER_RS02715 and DESMER_RS07865 and DESMER_RS08600.
- UDP-glucose + 1,2-Dianteisoheptadecanoyl-sn-glycerol <=> UDP + Monoglucosyl-1,2 dianteisoheptadecanoylglycerol in the cytosol. anteisoheptadecanoyl-UDP-glucosyltransferase (monoglucosyl), encoded by DESMER_RS09860 and DESMER_RS12035 and DESMER_RS13425 and DESMER_RS22145.
- UDP-glucose + Monoglucosyl-1,2 dianteisoheptadecanoylglycerol <=> UDP + Diglucosyl-1,2 dianteisoheptadecanoylglycerol in the cytosol. anteisoheptadecanoyl-UDP-glucosyltransferase (diglucosyl), encoded by DESMER_RS09860 and DESMER_RS12035 and DESMER_RS13425 and DESMER_RS22145.
- 24 CDPglycerol + Diglucosyl-1,2 dianteisoheptadecanoylglycerol => 24 CMP + 24 H+ + Anteisoheptadecanoyllipoteichoic acid (n=24), linked, unsubstituted in the cytosol. anteisoheptadecanoyl-lipoteichoic acid synthesis (n=24), linked, unsubstituted (EC 2.7.8.12), no gene assigned.
- 24 UDP-N-acetylglucosamine + Anteisoheptadecanoyllipoteichoic acid (n=24), linked, unsubstituted <=> 24 UDP + Anteisoheptadecanoyllipoteichoic acid (n=24), linked, N-acetyl-D-glucosamine in the cytosol. anteisoheptadecanoyl-lipoteichoic acid synthesis (n=24), linked, N-acetylglucosamine substituted (EC 2.7.8.-), encoded by DESMER_RS13815.
- 24 UDP-glucose + Anteisoheptadecanoyllipoteichoic acid (n=24), linked, unsubstituted <=> 24 UDP + Anteisoheptadecanoyllipoteichoic acid (n=24), linked, glucose substituted in the cytosol. anteisoheptadecanoyl-lipoteichoic acid synthesis (n=24), linked, glucose substituted (EC 2.4.1.52), encoded by DESMER_RS21890.
- 24 ATP + 24 D-Alanine + Anteisoheptadecanoyllipoteichoic acid (n=24), linked, unsubstituted => 24 PPi + 24 AMP + 48 H+ + Anteisoheptadecanoyllipoteichoic acid (n=24), linked, D-alanine substituted in the cytosol. anteisoheptadecanoyl-lipoteichoic acid synthesis (n=24), unlinked, D-alanine substituted, encoded by DESMER_RS08655 and DESMER_RS20830.
- NAD + TTP <=> NADP + H+ + dTDP in the cytosol. NAD kinase (dTTP) (EC 2.7.1.23), encoded by DESMER_RS05005.
- 24 UDP-N-acetylglucosamine + Palmitoyllipoteichoic acid (n=24), linked, unsubstituted <=> 24 UDP + Palmitoyllipoteichoic acid (n=24), linked, N-acetyl-D-glucosamine in the cytosol. palmitoyl-lipoteichoic acid synthesis (n=24), linked, N-acetylglucosamine substituted (EC 2.7.8.-), encoded by DESMER_RS13815.
- H2O + gly-pro-L => Glycine + L-Proline in the cytosol. methionyl aminopeptidase, encoded by (DESMER_RS13880 and DESMER_RS01285) or (DESMER_RS04850 and DESMER_RS14810) or DESMER_RS12515.
- O2 + 2 2-Methylbutyryl-CoA <=> 2 H2O + 2 Tiglyl-CoA in the cytosol. (S)-2-methylbutanoyl-CoA:oxygen 2,3-oxidoreductase (EC 1.3.99.2), encoded by DESMER_RS20990 and DESMER_RS07325 and DESMER_RS08305 and DESMER_RS14560 and DESMER_RS04135 and DESMER_RS08715 and DESMER_RS15520 and DESMER_RS14775.
- ATP + CoA + fa4 => PPi + AMP + fa4coa in the cytosol. FACOAL150(anteiso) (EC 6.2.1.3), encoded by DESMER_RS21210 and DESMER_RS21205 and DESMER_RS08135 and DESMER_RS19810 and DESMER_RS20940 and DESMER_RS00750 and DESMER_RS11550.
- Malonyl-acyl-carrierprotein- + 6-methyl-heptanoyl-ACP => CO2 + ACP + 8-methyl-3-oxo-nonanoyl-ACP in the cytosol. 6-methyl-heptanoyl-ACP:malonyl-[acyl-carrier-protein] C-acyltransferase (decarboxylating) (EC 2.3.1.0), encoded by DESMER_RS18000 and DESMER_RS10220 and DESMER_RS17970.
- NADPH + H+ + 8-methyl-3-oxo-nonanoyl-ACP <=> NADP + 8-methyl-3-hydroxy-nonanoyl-ACP in the cytosol. 8-methyl-3-oxo-nonanoyl-ACP:NADP+ oxidoreductase (EC 1.1.1.0), encoded by DESMER_RS17985 and DESMER_RS09260 and DESMER_RS19140 and DESMER_RS19815 and DESMER_RS02715 and DESMER_RS07865 and DESMER_RS08600.
- CO2 + Acetyl-CoA + H+ + Reducedferredoxin <=> CoA + Pyruvate + Oxidizedferredoxin in the cytosol. pyruvate ferredoxin oxidoreductase (EC 1.2.7.1), encoded by DESMER_RS17135 and DESMER_RS00105.
- TPP + ALCTT <=> Pyruvate + 2-Hydroxyethyl-ThPP in the cytosol. 2-Acetolactate pyruvate-lyase (carboxylating) (EC 2.2.1.6), encoded by DESMER_RS16025 and DESMER_RS15070 and DESMER_RS13475 and DESMER_RS15065 and DESMER_RS16020 and DESMER_RS13470.
- 2-Oxobutyrate + 2-Hydroxyethyl-ThPP <=> TPP + 2-Aceto-2-hydroxybutanoate in the cytosol. (S)-2-Aceto-2-hydroxybutanoate pyruvate-lyase (carboxylating) (EC 2.2.1.6), encoded by DESMER_RS16025 and DESMER_RS15070 and DESMER_RS13475 and DESMER_RS15065 and DESMER_RS16020 and DESMER_RS13470.
- 24 UDP-N-acetylglucosamine + Anteisopentadecanoyllipoteichoic acid (n=24), linked, unsubstituted <=> 24 UDP + Anteisopentadecanoyllipoteichoic acid (n=24), linked, N-acetyl-D-glucosamine in the cytosol. anteisopentadecanoyl-lipoteichoic acid synthesis (n=24), linked, N-acetylglucosamine substituted (EC 2.7.8.-), encoded by DESMER_RS13815.
- ATP + H2CO3 + AIR => ADP + Phosphate + H+ + 5'-Phosphoribosyl-4-carboxy-5-aminoimidazole in the cytosol. NCAIR synthetase and NCAIR mutase, encoded by DESMER_RS03520.
- 24 ATP + 24 D-Alanine + Isopentadecanoyllipoteichoic acid (n=24), linked, unsubstituted => 24 PPi + 24 AMP + 48 H+ + Isopentadecanoyllipoteichoic acid (n=24), linked, D-alanine substituted in the cytosol. isopentadecanoyl-lipoteichoic acid synthesis (n=24), unlinked, D-alanine substituted, encoded by DESMER_RS08655 and DESMER_RS20830.
- H2O + AIR <=> 0.5 O2 + Phosphate + H+ + Glycolaldehyde + Toxopyrimidine in the cytosol. 4-amino-5-hydroxymethyl-2-methylpyrimidine synthetase, encoded by DESMER_RS16695 and DESMER_RS16690 and DESMER_RS08760.
- Acetyl-CoA + Carboxybiotin-carboxyl-carrier protein => Malonyl-CoA + Holo-[carboxylase] in the cytosol. Acetyl-CoA:carbon-dioxide ligase (ADP-forming) (EC 6.4.1.2), encoded by DESMER_RS13770 and DESMER_RS13775.
- H+ + dATP + GMP <=> GDP + dADP in the cytosol. guanylate kinase (GMP:dATP), encoded by DESMER_RS18220.
- => RNA transcription in the cytosol. RNA transcription, encoded by DESMER_RS22475 and DESMER_RS01140 and DESMER_RS13855 and DESMER_RS04595 and DESMER_RS17965 and DESMER_RS17620 and DESMER_RS01315 and DESMER_RS19050 and DESMER_RS01145 and DESMER_RS17910 and DESMER_RS13820.
- UDP-glucose + 1,2-Diisotetradecanoyl-sn-glycerol <=> UDP + Monoglucosyl-1,2 diisotetradecanoylglycerol in the cytosol. isotetradecanoyl-UDP-glucosyltransferase (monoglucosyl), encoded by DESMER_RS09860 and DESMER_RS12035 and DESMER_RS13425 and DESMER_RS22145.
- UDP-glucose + Monoglucosyl-1,2 diisotetradecanoylglycerol <=> UDP + Diglucosyl-1,2 diisotetradecanoylglycerol in the cytosol. isotetradecanoyl-UDP-glucosyltransferase (diglucosyl), encoded by DESMER_RS09860 and DESMER_RS12035 and DESMER_RS13425 and DESMER_RS22145.
- H2O + NAD + Aminoacetaldehyde => NADH + Glycine + 2 H+ in the cytosol. aldehyde dehydrogenase (aminoacetaldehyde, NAD), encoded by DESMER_RS16110.
- 24 ATP + 24 D-Alanine + Isotetradecanoyllipoteichoic acid (n=24), linked, unsubstituted => 24 PPi + 24 AMP + 48 H+ + Isotetradecanoyllipoteichoic acid (n=24), linked, D-alanine substituted in the cytosol. isotetradecanoyl-lipoteichoic acid synthesis (n=24), unlinked, D-alanine substituted, encoded by DESMER_RS08655 and DESMER_RS20830.
- H2O + Ala-Leu => L-Alanine + L-Leucine in the cytosol. aminopeptidase (EC 3.4.13.18), encoded by (DESMER_RS13880 and DESMER_RS01285) or (DESMER_RS04850 and DESMER_RS14810) or DESMER_RS12515.
- 24 UDP-glucose + Myristoyllipoteichoic acid (n=24), linked, unsubstituted <=> 24 UDP + Myristoyllipoteichoic acid (n=24), linked, glucose substituted in the cytosol. myristoyl-lipoteichoic acid synthesis (n=24), linked, glucose substituted (EC 2.4.1.52), encoded by DESMER_RS21890.
- ATP + CoA + fa12 => PPi + AMP + fa12coa in the cytosol. FACOAL170(anteiso) (EC 6.2.1.3), encoded by DESMER_RS21210 and DESMER_RS21205 and DESMER_RS08135 and DESMER_RS19810 and DESMER_RS20940 and DESMER_RS00750 and DESMER_RS11550.
- => Protein biosynthesis in the cytosol. Protein biosynthesis, encoded by DESMER_RS14595 and DESMER_RS01175 and DESMER_RS01330 and DESMER_RS22050 and DESMER_RS01190 and DESMER_RS19570 and DESMER_RS01270 and DESMER_RS01185 and DESMER_RS00660 and DESMER_RS04560 and DESMER_RS19425 and DESMER_RS19580 and DESMER_RS19165 and DESMER_RS01320 and DESMER_RS22100 and DESMER_RS01180 and DESMER_RS00665 and DESMER_RS17720 and DESMER_RS01055 and DESMER_RS19160 and DESMER_RS19240 and DESMER_RS17900 and DESMER_RS01155 and DESMER_RS01065 and DESMER_RS01195 and DESMER_RS20265 and DESMER_RS01245 and DESMER_RS01210 and DESMER_RS01130 and DESMER_RS00650 and DESMER_RS14605 and DESMER_RS03700 and DESMER_RS00440 and DESMER_RS22335 and DESMER_RS01200 and DESMER_RS14600 and DESMER_RS01300 and DESMER_RS01235 and DESMER_RS00680 and DESMER_RS01225 and DESMER_RS04615 and DESMER_RS01335 and DESMER_RS01295 and DESMER_RS01240 and DESMER_RS18155 and DESMER_RS18080 and DESMER_RS05170 and DESMER_RS19385 and DESMER_RS22320 and DESMER_RS01160 and DESMER_RS00345 and DESMER_RS01305 and DESMER_RS00170 and DESMER_RS01250 and DESMER_RS01220 and DESMER_RS01215 and DESMER_RS00045 and DESMER_RS18395 and DESMER_RS17580 and DESMER_RS01135 and DESMER_RS01125 and DESMER_RS01205 and DESMER_RS14710 and DESMER_RS01255 and DESMER_RS00725 and DESMER_RS01310 and DESMER_RS00675 and DESMER_RS01230 and DESMER_RS22345 and DESMER_RS01105 and DESMER_RS01265 and DESMER_RS01260 and DESMER_RS17925 and DESMER_RS04555.
- UDP-glucose + 1,2-Diacyl-sn-glycerol dioctadecanoyl <=> UDP + Monoglucosyl-1,2 distearoylglycerol in the cytosol. stearoyl-UDP-glucosyltransferase (monoglucosyl), encoded by DESMER_RS09860 and DESMER_RS12035 and DESMER_RS13425 and DESMER_RS22145.
- UDP-glucose + Monoglucosyl-1,2 distearoylglycerol <=> UDP + Diglucosyl-1,2 distearoylglycerol in the cytosol. stearoyl-UDP-glucosyltransferase (diglucosyl), encoded by DESMER_RS09860 and DESMER_RS12035 and DESMER_RS13425 and DESMER_RS22145.
- 24 CDPglycerol + Diglucosyl-1,2 distearoylglycerol => 24 CMP + 24 H+ + Stearoyllipoteichoic acid (n=24), linked, unsubstituted in the cytosol. stearoyl-lipoteichoic acid synthesis (n=24), linked, unsubstituted (EC 2.7.8.12), no gene assigned.
- 24 UDP-N-acetylglucosamine + Stearoyllipoteichoic acid (n=24), linked, unsubstituted <=> 24 UDP + Stearoyllipoteichoic acid (n=24), linked, N-acetyl-D-glucosamine in the cytosol. stearoyl-lipoteichoic acid synthesis (n=24), linked, N-acetylglucosamine substituted (EC 2.7.8.-), encoded by DESMER_RS13815.
- 24 UDP-glucose + Stearoyllipoteichoic acid (n=24), linked, unsubstituted <=> 24 UDP + Stearoyllipoteichoic acid (n=24), linked, glucose substituted in the cytosol. stearoyl-lipoteichoic acid synthesis (n=24), linked, glucose substituted (EC 2.4.1.52), encoded by DESMER_RS21890.
- 24 ATP + 24 D-Alanine + Stearoyllipoteichoic acid (n=24), linked, unsubstituted => 24 PPi + 24 AMP + 48 H+ + Stearoyllipoteichoic acid (n=24), linked, D-alanine substituted in the cytosol. stearoyl-lipoteichoic acid synthesis (n=24), unlinked, D-alanine substituted, encoded by DESMER_RS08655 and DESMER_RS20830.
- Malonyl-acyl-carrierprotein- + 12-methyl-tridecanoyl-ACP => CO2 + ACP + 14-methyl-3-oxo-pentadecanoyl-ACP in the cytosol. 12-methyl-tridecanoyl-ACP:malonyl-[acyl-carrier-protein] C-acyltransferase (decarboxylating) (EC 2.3.1.0), encoded by DESMER_RS18000 and DESMER_RS10220 and DESMER_RS17970.
- NADPH + H+ + 14-methyl-3-oxo-pentadecanoyl-ACP <=> NADP + 14-methyl-3-hydroxy-pentadecanoyl-ACP in the cytosol. 14-methyl-3-oxo-pentadecanoyl-ACP:NADP+ oxidoreductase (EC 1.1.1.0), encoded by DESMER_RS17985 and DESMER_RS09260 and DESMER_RS19140 and DESMER_RS19815 and DESMER_RS02715 and DESMER_RS07865 and DESMER_RS08600.
- 24 ATP + 24 D-Alanine + Palmitoyllipoteichoic acid (n=24), linked, unsubstituted => 24 PPi + 24 AMP + 48 H+ + Palmitoyllipoteichoic acid (n=24), linked, D-alanine substituted in the cytosol. palmitoyl-lipoteichoic acid synthesis (n=24), unlinked, D-alanine substituted, encoded by DESMER_RS08655 and DESMER_RS20830.
- 24 ATP + 24 D-Alanine + Isohexadecanoyllipoteichoic acid (n=24), linked, unsubstituted => 24 PPi + 24 AMP + 48 H+ + Isohexadecanoyllipoteichoic acid (n=24), linked, D-alanine substituted in the cytosol. isohexadecanoyl-lipoteichoic acid synthesis (n=24), unlinked, D-alanine substituted, encoded by DESMER_RS08655 and DESMER_RS20830.
- 24 UDP-glucose + Anteisopentadecanoyllipoteichoic acid (n=24), linked, unsubstituted <=> 24 UDP + Anteisopentadecanoyllipoteichoic acid (n=24), linked, glucose substituted in the cytosol. anteisopentadecanoyl-lipoteichoic acid synthesis (n=24), linked, glucose substituted (EC 2.4.1.52), encoded by DESMER_RS21890.
- UDP-glucose + 1,2-Diisoheptadecanoyl-sn-glycerol <=> UDP + Monoglucosyl-1,2 diisoheptadecanoylglycerol in the cytosol. isoheptadecanoyl-UDP-glucosyltransferase (monoglucosyl), encoded by DESMER_RS09860 and DESMER_RS12035 and DESMER_RS13425 and DESMER_RS22145.
- UDP-glucose + Monoglucosyl-1,2 diisoheptadecanoylglycerol <=> UDP + Diglucosyl-1,2 diisoheptadecanoylglycerol in the cytosol. isoheptadecanoyl-UDP-glucosyltransferase (diglucosyl), encoded by DESMER_RS09860 and DESMER_RS12035 and DESMER_RS13425 and DESMER_RS22145.
- 24 CDPglycerol + Diglucosyl-1,2 diisoheptadecanoylglycerol => 24 CMP + 24 H+ + Isoheptadecanoyllipoteichoic acid (n=24), linked, unsubstituted in the cytosol. isoheptadecanoyl-lipoteichoic acid synthesis (n=24), linked, unsubstituted (EC 2.7.8.12), no gene assigned.
- 24 UDP-N-acetylglucosamine + Isoheptadecanoyllipoteichoic acid (n=24), linked, unsubstituted <=> 24 UDP + Isoheptadecanoyllipoteichoic acid (n=24), linked, N-acetyl-D-glucosamine in the cytosol. isoheptadecanoyl-lipoteichoic acid synthesis (n=24), linked, N-acetylglucosamine substituted (EC 2.7.8.-), encoded by DESMER_RS13815.
- 24 UDP-glucose + Isoheptadecanoyllipoteichoic acid (n=24), linked, unsubstituted <=> 24 UDP + Isoheptadecanoyllipoteichoic acid (n=24), linked, glucose substituted in the cytosol. isoheptadecanoyl-lipoteichoic acid synthesis (n=24), linked, glucose substituted (EC 2.4.1.52), encoded by DESMER_RS21890.
- 24 ATP + 24 D-Alanine + Isoheptadecanoyllipoteichoic acid (n=24), linked, unsubstituted => 24 PPi + 24 AMP + 48 H+ + Isoheptadecanoyllipoteichoic acid (n=24), linked, D-alanine substituted in the cytosol. isoheptadecanoyl-lipoteichoic acid synthesis (n=24), unlinked, D-alanine substituted, encoded by DESMER_RS08655 and DESMER_RS20830.
- Citrate <=> Acetate + Oxaloacetate in the cytosol. citrate oxaloacetate-lyase (forming acetate from the pro-S carboxymethyl group of citrate) (EC 4.1.3.6), encoded by DESMER_RS20490 or DESMER_RS20485 or DESMER_RS20495.
- ALCTT <=> 2-Oxo-3-hydroxyisovalerate in the cytosol. 2-Acetolactate methylmutase (EC 5.4.99.3), encoded by DESMER_RS13465.
- hexadecanoyl-acp + Malonyl-acyl-carrierprotein- => CO2 + ACP + 3-Oxooctodecanoyl-ACP in the cytosol. 3-Oxooctodecanoyl-ACP:malonyl-[acyl-carrier-protein] C-acyltransferase (decarboxylating) (EC 2.3.1.0), encoded by DESMER_RS18000 and DESMER_RS10220 and DESMER_RS17970.
- NADPH + H+ + 3-Oxooctodecanoyl-ACP <=> NADP + 3-Hydroxyoctodecanoyl-ACP in the cytosol. 3-Hydroxyoctodecanoyl-ACP:NADP+ oxidoreductase (EC 1.1.1.0), encoded by DESMER_RS17985 and DESMER_RS09260 and DESMER_RS19140 and DESMER_RS19815 and DESMER_RS02715 and DESMER_RS07865 and DESMER_RS08600.
- 24 UDP-N-acetylglucosamine + Isopentadecanoyllipoteichoic acid (n=24), linked, unsubstituted <=> 24 UDP + Isopentadecanoyllipoteichoic acid (n=24), linked, N-acetyl-D-glucosamine in the cytosol. isopentadecanoyl-lipoteichoic acid synthesis (n=24), linked, N-acetylglucosamine substituted (EC 2.7.8.-), encoded by DESMER_RS13815.
- H2O + 5-Hydroxyisourate => CO2 + H+ + (R)-Allantoin in the cytosol. rxn04132, no gene assigned.
- 24 ATP + 24 D-Alanine + Anteisopentadecanoyllipoteichoic acid (n=24), linked, unsubstituted => 24 PPi + 24 AMP + 47 H+ + Anteisopentadecanoyllipoteichoic acid (n=24), linked, D-alanine substituted in the cytosol. anteisopentadecanoyl-lipoteichoic acid synthesis (n=24), unlinked, D-alanine substituted, encoded by DESMER_RS08655 and DESMER_RS20830.
- ATP + CoA + fa1 => PPi + AMP + fa1coa in the cytosol. FACOAL140(ISO) (EC 6.2.1.3), encoded by DESMER_RS21210 and DESMER_RS21205 and DESMER_RS08135 and DESMER_RS19810 and DESMER_RS20940 and DESMER_RS00750 and DESMER_RS11550.
- 24 UDP-glucose + Isotetradecanoyllipoteichoic acid (n=24), linked, unsubstituted <=> 24 UDP + Isotetradecanoyllipoteichoic acid (n=24), linked, glucose substituted in the cytosol. isotetradecanoyl-lipoteichoic acid synthesis (n=24), linked, glucose substituted (EC 2.4.1.52), encoded by DESMER_RS21890.
- H2O + Glycerone-phosphate => Phosphate + Glycerone in the cytosol. Glycerone phosphate phosphohydrolase (alkaline optimum) (EC 3.1.3.1, 3.1.3.2), encoded by DESMER_RS02365.
- H+ + Glycerol-3-phosphate + Palmitoyl-CoA => CoA + 1-hexadecanoyl-sn-glycerol 3-phosphate in the cytosol. glycerol-3-phosphate: acyl-coa acyltransferase (16:0) (EC 2.3.1.15), encoded by DESMER_RS18005 and DESMER_RS05425.
- Palmitoyl-CoA + 1-hexadecanoyl-sn-glycerol 3-phosphate => CoA + 1,2-dihexadecanoyl-sn-glycerol 3-phosphate in the cytosol. palmitoyl-1-acylglycerol-3-phosphate O-acyltransferase (EC 2.3.1.51), encoded by DESMER_RS11520 and DESMER_RS05395 and DESMER_RS03135 and DESMER_RS15475.
- ATP + CoA + fa11 => PPi + AMP + fa11coa in the cytosol. FACOAL170(ISO) (EC 6.2.1.3), encoded by DESMER_RS21210 and DESMER_RS21205 and DESMER_RS08135 and DESMER_RS19810 and DESMER_RS20940 and DESMER_RS00750 and DESMER_RS11550.
- D-glucose-6-phosphate <=> D-fructose-6-phosphate in the cytosol. D-glucose-6-phosphate aldose-ketose-isomerase (EC 5.3.1.9), encoded by DESMER_RS12635.
- UDP-glucose + 1,2-Diisohexadecanoyl-sn-glycerol <=> UDP + Monoglucosyl-1,2 diisohexadecanoylglycerol in the cytosol. isohexadecanoyl-UDP-glucosyltransferase (monoglucosyl), encoded by DESMER_RS09860 and DESMER_RS12035 and DESMER_RS13425 and DESMER_RS22145.
- UDP-glucose + Monoglucosyl-1,2 diisohexadecanoylglycerol <=> UDP + Diglucosyl-1,2 diisohexadecanoylglycerol in the cytosol. isohexadecanoyl-UDP-glucosyltransferase (diglucosyl), encoded by DESMER_RS09860 and DESMER_RS12035 and DESMER_RS13425 and DESMER_RS22145.
- UDP-glucose + 1,2-Diacyl-sn-glycerol dihexadecanoyl <=> UDP + Monoglucosyl-1,2 dipalmitoylglycerol in the cytosol. palmitoyl-UDP-glucosyltransferase (monoglucosyl), encoded by DESMER_RS09860 and DESMER_RS12035 and DESMER_RS13425 and DESMER_RS22145.
- UDP-glucose + Monoglucosyl-1,2 dipalmitoylglycerol <=> UDP + Diglucosyl-1,2 dipalmitoylglycerol in the cytosol. palmitoyl-UDP-glucosyltransferase (diglucosyl), encoded by DESMER_RS09860 and DESMER_RS12035 and DESMER_RS13425 and DESMER_RS22145.
- 24 UDP-glucose + Isohexadecanoyllipoteichoic acid (n=24), linked, unsubstituted <=> 24 UDP + Isohexadecanoyllipoteichoic acid (n=24), linked, glucose substituted in the cytosol. isohexadecanoyl-lipoteichoic acid synthesis (n=24), linked, glucose substituted (EC 2.4.1.52), encoded by DESMER_RS21890.
- ATP + CoA + fa3 => PPi + AMP + fa3coa in the cytosol. FACOAL150(ISO) (EC 6.2.1.3), encoded by DESMER_RS21210 and DESMER_RS21205 and DESMER_RS08135 and DESMER_RS19810 and DESMER_RS20940 and DESMER_RS00750 and DESMER_RS11550.
- NAD + Dihydrolipoamide <=> NADH + H+ + Lipoamide in the cytosol. Dihydrolipoamide:NAD+ oxidoreductase (EC 1.8.1.4), encoded by DESMER_RS18560 and DESMER_RS09300.
- 24 UDP-N-acetylglucosamine + Isohexadecanoyllipoteichoic acid (n=24), linked, unsubstituted <=> 24 UDP + Isohexadecanoyllipoteichoic acid (n=24), linked, N-acetyl-D-glucosamine in the cytosol. isohexadecanoyl-lipoteichoic acid synthesis (n=24), linked, N-acetylglucosamine substituted (EC 2.7.8.-), encoded by DESMER_RS13815.
- H2O + 5-Hydroxyisourate => CO2 + H+ + Allantoin in the cytosol. rxn04133, no gene assigned.
- H2O + Allantoin <=> Allantoate in the cytosol. Allantoin amidohydrolase (EC 3.5.2.5), encoded by DESMER_RS10280 and DESMER_RS10275.
- NADH + H+ + Nitrous oxide => H2O + NAD + N2 in the cytosol. Nitrogen:(NAD) oxidoreductase (N2O-forming) (EC 1.7.99.6), encoded by DESMER_RS16580.
- UDP-glucose + 1,2-Diisopentadecanoyl-sn-glycerol <=> UDP + Monoglucosyl-1,2 diisopentadecanoylglycerol in the cytosol. isopentadecanoyl-UDP-glucosyltransferase (monoglucosyl), encoded by DESMER_RS09860 and DESMER_RS12035 and DESMER_RS13425 and DESMER_RS22145.
- UDP-glucose + Monoglucosyl-1,2 diisopentadecanoylglycerol <=> UDP + Diglucosyl-1,2 diisopentadecanoylglycerol in the cytosol. isopentadecanoyl-UDP-glucosyltransferase (diglucosyl), encoded by DESMER_RS09860 and DESMER_RS12035 and DESMER_RS13425 and DESMER_RS22145.
- H2O + Acetamide => NH3 + Acetate in the cytosol. Acetamide amidohydrolase (EC 3.5.1.4), encoded by DESMER_RS12355.
- Malonyl-acyl-carrierprotein- + 8-methyl-nonanoyl-ACP => CO2 + ACP + 10-methyl-3-oxo-undecanoyl-ACP in the cytosol. 8-methyl-nonanoyl-ACP:malonyl-[acyl-carrier-protein] C-acyltransferase (decarboxylating) (EC 2.3.1.0), encoded by DESMER_RS18000 and DESMER_RS10220 and DESMER_RS17970.
- NADPH + H+ + 10-methyl-3-oxo-undecanoyl-ACP <=> NADP + 10-methyl-3-hydroxy-undecanoyl-ACP in the cytosol. 10-methyl-3-oxo-undecanoyl-ACP:NADP+ oxidoreductase (EC 1.1.1.0), encoded by DESMER_RS17985 and DESMER_RS09260 and DESMER_RS19140 and DESMER_RS19815 and DESMER_RS02715 and DESMER_RS07865 and DESMER_RS08600.
- UDP-glucose + 1,2-Diacyl-sn-glycerol ditetradecanoyl <=> UDP + Monoglucosyl-1,2 dimyristoylglycerol in the cytosol. myristoyl-UDP-glucosyltransferase (monoglucosyl), encoded by DESMER_RS09860 and DESMER_RS12035 and DESMER_RS13425 and DESMER_RS22145.
- UDP-glucose + Monoglucosyl-1,2 dimyristoylglycerol <=> UDP + Diglucosyl-1,2 dimyristoylglycerol in the cytosol. myristoyl-UDP-glucosyltransferase (diglucosyl), encoded by DESMER_RS09860 and DESMER_RS12035 and DESMER_RS13425 and DESMER_RS22145.
- 24 UDP-N-acetylglucosamine + Myristoyllipoteichoic acid (n=24), linked, unsubstituted <=> 24 UDP + Myristoyllipoteichoic acid (n=24), linked, N-acetyl-D-glucosamine in the cytosol. myristoyl-lipoteichoic acid synthesis (n=24), linked, N-acetylglucosamine substituted (EC 2.7.8.-), encoded by DESMER_RS13815.
- H2O + Cystathionine => NH3 + Pyruvate + Homocysteine in the cytosol. Cystathionine L-homocysteine-lyase (deaminating) (EC 4.4.1.8), encoded by DESMER_RS10410.
- O2 + 2 Isobutyryl-CoA => 2 H2O + 2 Methacrylyl-CoA in the cytosol. 2-Methylpropanoyl-CoA:oxygen 2,3-oxidoreductase (EC 1.3.99.2), encoded by DESMER_RS20990 and DESMER_RS07325 and DESMER_RS08305 and DESMER_RS14560 and DESMER_RS04135 and DESMER_RS08715 and DESMER_RS15520 and DESMER_RS14775.
- 24 UDP-N-acetylglucosamine + Isotetradecanoyllipoteichoic acid (n=24), linked, unsubstituted <=> 24 UDP + Isotetradecanoyllipoteichoic acid (n=24), linked, N-acetyl-D-glucosamine in the cytosol. isotetradecanoyl-lipoteichoic acid synthesis (n=24), linked, N-acetylglucosamine substituted (EC 2.7.8.-), encoded by DESMER_RS13815.
- Malonyl-acyl-carrierprotein- + 10-methyl-undecanoyl-ACP => CO2 + ACP + 12-methyl-3-oxo-tridecanoyl-ACP in the cytosol. 10-methyl-undecanoyl-ACP:malonyl-[acyl-carrier-protein] C-acyltransferase (decarboxylating) (EC 2.3.1.0), encoded by DESMER_RS18000 and DESMER_RS10220 and DESMER_RS17970.
- NADPH + H+ + 12-methyl-3-oxo-tridecanoyl-ACP <=> NADP + 12-methyl-3-hydroxy-tridecanoyl-ACP in the cytosol. 12-methyl-3-oxo-tridecanoyl-ACP:NADP+ oxidoreductase (EC 1.1.1.0), encoded by DESMER_RS17985 and DESMER_RS09260 and DESMER_RS19140 and DESMER_RS19815 and DESMER_RS02715 and DESMER_RS07865 and DESMER_RS08600.
- 2-Oxoglutarate + H+ + Isochorismate => CO2 + Pyruvate + SHCHC in the cytosol. menaquinone biosynthesis protein-related (EC 2.5.1.64, 4.1.1.71, 4.1.3.-), no gene assigned.
- O2 + 2-Octaprenyl-6-methoxyphenol => H2O + 2-Octaprenyl-6-methoxy-1,4-benzoquinone in the cytosol. 2-octaprenyl-6-methoxyphenol hydroxylase, no gene assigned.
- H+ + 5-Methylthioadenosine + L-Homoserine => H2O + S-Adenosyl-L-methionine in the cytosol. S-Adenosyl-L-methionine hydrolase (EC 3.3.1.2), no gene assigned.
- H2O + Adenosine 3-5-bisphosphate => Phosphate + AMP in the cytosol. Adenosine 3',5'-bisphosphate 3'-phosphohydrolase (EC 3.1.3.7), no gene assigned.
- O2 + 2 2-Octaprenylphenol => 2 2-Octaprenyl-6-hydroxyphenol in the cytosol. 2-octaprenylphenol hydroxylase, no gene assigned.
- NAD + 4-Hydroxy-benzylalcohol => NADH + H+ + p-Hydroxybenzaldehyde in the cytosol. 4-hydroxy-benzyl-alcohol dehydrogenase, no gene assigned.
- H2O + 30 UDP-glucose + 30 UDP-N-acetyl-D-galactosamine => 30 UDP + 30 H+ + 30 UMP + tcam in the cytosol. TECA4S, no gene assigned.
- 45 CDPglycerol + N-Acetyl-beta-D-mannosaminyl-1,4-N-acetyl-D- glucosaminyldiphosphoundecaprenol => 45 CMP + 45 H+ + Prenol-45n teichoic acid in the cytosol. CDP-glycerol:poly(glycerophosphate) glycerophosphotransferase (EC 2.7.8.12), no gene assigned.
- 45 UDP-glucose + Prenol-45n teichoic acid <=> 45 UDP + Prenol-45n teichoic acid-glucose substituted in the cytosol. Poly(glycerol-phosphate) alpha-glucosyltransferase (EC 2.4.1.52), encoded by DESMER_RS21890.
- 45 ATP + 45 D-Alanine + Prenol-45n teichoic acid => 45 PPi + 45 AMP + 90 H+ + Prenol-45n teichoic acid-alanine substituted in the cytosol. D-alanine-poly(phosphoribitol) ligase (EC 6.1.1.13), encoded by DESMER_RS20835 and DESMER_RS20820 and DESMER_RS08655 and DESMER_RS20830 and DESMER_RS20825.
- H2O + trdox + Peptide-L-methionine <=> trdrd + Peptide-L-methionine (R)-S-oxide in the cytosol. peptide-methionine:thioredoxin-disulfide S-oxidoreductase (EC 1.8.4.12), encoded by DESMER_RS04070.
- H2O2 + trdrd => 2 H2O + trdox in the cytosol. hydrogen peroxide reductase (thioredoxin) (EC 1.11.1.-), encoded by DESMER_RS04570.